YL44 (AGStecher/OMM12-Resource): arsenate detoxification I
Organism: Akkermansia muciniphila
3 reactions and 10 genes.

reaction | equation | compartment | EC | gene rule | PMID
ATP phosphohydrolase (protein-secreting) | H2O + ATP -> Phosphate + H+ + ADP | cytosol | 7.1.2.2, 3.6.3.14 | (QQR32639_1 and QQR34364_1) or QQR32313_1 or QQR33440_1 or QQR33443_1 | -
phosphate-transporting ATPase | H2O [cytosol] + ATP [cytosol] + Phosphate [extracellular space] -> 2 Phosphate [cytosol] + H+ [cytosol] + ADP [cytosol] | several | 3.6.3.27, 3.A.1.7.-, 7.3.2.1 | QQR33440_1 or QQR33443_1 or QQR33507_1 | -
ATP phosphohydrolase (ferric-ion-transporting) | H2O [cytosol] + ATP [cytosol] + fe3 [extracellular space] -> Phosphate [cytosol] + H+ [cytosol] + ADP [cytosol] + fe3 [cytosol] | several | 3.6.3.30, 7.2.2.e | QQR33034_1 or QQR33218_1 or QQR33492_1 or QQR33929_1 | -

Genes: QQR32639_1, QQR34364_1, QQR32313_1, QQR33440_1, QQR33443_1, QQR33507_1, QQR33034_1, QQR33218_1, QQR33492_1, QQR33929_1